One subsystem of SRR9274678.asm1 (Gibbons-Lab/2021_microbiome_course_data), a genome-scale metabolic model of an organism or community that the file does not name: 7 reactions and 4 genes.
The model file names no subsystems; reactions are grouped by the subsystem or pathway that their identifiers have in BiGG, VMH, KEGG or MetaCyc, so a group may be only a fragment of its pathway.

- Cellobiose [extracellular space] + H+ [extracellular space] => Cellobiose [cytosol] + H+ [cytosol]. CELBt2, encoded by k141_55_8.
- Beta D-Galactose [extracellular space] + H+ [extracellular space] => Beta D-Galactose [cytosol] + H+ [cytosol]. GALt2_3, encoded by k141_55_8.
- Alpha D-glucose [extracellular space] + H+ [extracellular space] => Alpha D-glucose [cytosol] + H+ [cytosol]. GLCAt2, encoded by k141_55_8.
- H+ [extracellular space] + L-Malate [cytosol] => H+ [cytosol] + L-Malate [extracellular space]. MALt3r, encoded by k141_14_23.
- H+ [extracellular space] + Sodium [extracellular space] => H+ [cytosol] + Sodium [cytosol]. NAt6, encoded by k141_65_3.
- H+ [extracellular space] + D-Sorbitol [extracellular space] => H+ [cytosol] + D-Sorbitol [cytosol]. D sorbitol transport in via proton symport, encoded by k141_55_8.
- Uracil [extracellular space] + Xanthine [extracellular space] => Uracil [cytosol] + Xanthine [cytosol]. XANt3, encoded by k141_51_7.

Subsystem: Secondary transporters